# Glycolysis / Gluconeogenesis - Pseudomonas sp. TCU-HL1
KEGG pathway pset00010
Organism: Pseudomonas sp. TCU-HL1 (Prokaryotes > Bacteria > other Gammaproteobacteria > Pseudomonas)
Projected from a reference pathway through KEGG orthologs, so not all of it need apply to this organism.
Class: Metabolism > Carbohydrate metabolism

Glycolysis is the process of converting glucose into pyruvate and generating small amounts of ATP (energy) and NADH (reducing power). It is a central pathway that produces important precursor metabolites: six-carbon compounds of glucose-6P and fructose-6P and three-carbon compounds of glycerone-P, glyceraldehyde-3P, glycerate-3P, phosphoenolpyruvate, and pyruvate. Acetyl-CoA, another important precursor metabolite, is produced by oxidative decarboxylation of pyruvate. When the enzyme genes of this pathway are examined in completely sequenced genomes, the reaction steps of three-carbon compounds from glycerone-P to pyruvate form a conserved core module, which is found in almost all organisms and which sometimes contains operon structures in bacterial genomes. Gluconeogenesis is a synthesis pathway of glucose from noncarbohydrate precursors. It is essentially a reversal of glycolysis with minor variations of alternative paths.

Gluconeogenesis, oxaloacetate => fructose-6P (module M00003, complete in this genome)
1) Oxaloacetate => Phosphoenolpyruvate. ATP + Oxaloacetate <=> ADP + Phosphoenolpyruvate + CO2 (R00341, EC 4.1.1.49). Catalysed by phosphoenolpyruvate carboxykinase (ATP): THL1_5467.
2) Phosphoenolpyruvate <=> 2-Phospho-D-glycerate. 2-Phospho-D-glycerate <=> Phosphoenolpyruvate + H2O (R00658, EC 4.2.1.11). Catalysed by enolase 1/2/3: THL1_4550.
3) 2-Phospho-D-glycerate <=> 3-Phospho-D-glycerate (R01518, EC 5.4.2.12). Catalysed by 2,3-bisphosphoglycerate-independent phosphoglycerate mutase: THL1_5385.
4) 3-Phospho-D-glycerate <=> 3-Phospho-D-glyceroyl phosphate. ATP + 3-Phospho-D-glycerate <=> ADP + 3-Phospho-D-glyceroyl phosphate (R01512, EC 2.7.2.3). Catalysed by phosphoglycerate kinase: THL1_323.
5) 3-Phospho-D-glyceroyl phosphate <=> D-Glyceraldehyde 3-phosphate. D-Glyceraldehyde 3-phosphate + Orthophosphate + NAD+ <=> 3-Phospho-D-glyceroyl phosphate + NADH + H+ (R01061, EC 1.2.1.12). Catalysed by glyceraldehyde 3-phosphate dehydrogenase (phosphorylating): THL1_1654, THL1_2140.
6) D-Glyceraldehyde 3-phosphate <=> Glycerone phosphate (R01015, EC 5.3.1.1). Catalysed by triosephosphate isomerase (TIM): THL1_4923.
7) Glycerone phosphate + D-Glyceraldehyde 3-phosphate <=> D-Fructose 1,6-bisphosphate. D-Fructose 1,6-bisphosphate <=> Glycerone phosphate + D-Glyceraldehyde 3-phosphate (R01068, EC 4.1.2.13). Catalysed by fructose-bisphosphate aldolase, class II: THL1_325.
8) D-Fructose 1,6-bisphosphate => D-Fructose 6-phosphate. D-Fructose 1,6-bisphosphate + H2O <=> D-Fructose 6-phosphate + Orthophosphate (R00762, EC 3.1.3.11). Catalysed by fructose-1,6-bisphosphatase I: THL1_5358.

Pyruvate oxidation, pyruvate => acetyl-CoA (module M00307, complete in this genome)
1) Pyruvate + Thiamin diphosphate => 2-(alpha-Hydroxyethyl)thiamine diphosphate. Pyruvate + Thiamin diphosphate <=> 2-(alpha-Hydroxyethyl)thiamine diphosphate + CO2 (R00014, EC 1.2.4.1). Catalysed by pyruvate dehydrogenase E1 component: THL1_5278.
2) 2-(alpha-Hydroxyethyl)thiamine diphosphate + Enzyme N6-(lipoyl)lysine <=> [Dihydrolipoyllysine-residue acetyltransferase] S-acetyldihydrolipoyllysine + Thiamin diphosphate (R03270, EC 1.2.4.1). Catalysed by pyruvate dehydrogenase E1 component: THL1_5278.
3) [Dihydrolipoyllysine-residue acetyltransferase] S-acetyldihydrolipoyllysine <=> Acetyl-CoA + Enzyme N6-(dihydrolipoyl)lysine. Acetyl-CoA + Enzyme N6-(dihydrolipoyl)lysine <=> CoA + [Dihydrolipoyllysine-residue acetyltransferase] S-acetyldihydrolipoyllysine (R02569, EC 2.3.1.12). Catalysed by pyruvate dehydrogenase E2 component (dihydrolipoyllysine-residue acetyltransferase): THL1_5279.
Alternative to steps 1-3: Pyruvate => Acetyl-CoA. Pyruvate + CoA + NAD+ <=> Acetyl-CoA + CO2 + NADH + H+ (R00209, EC 1.2.1.104). Catalysed by pyruvate dehydrogenase E1 component: THL1_5278; dihydrolipoyl dehydrogenase: THL1_2179, THL1_2431; pyruvate dehydrogenase E2 component (dihydrolipoyllysine-residue acetyltransferase): THL1_5279.
4) Enzyme N6-(dihydrolipoyl)lysine <=> Enzyme N6-(lipoyl)lysine. Enzyme N6-(dihydrolipoyl)lysine + NAD+ <=> Enzyme N6-(lipoyl)lysine + NADH + H+ (R07618, EC 1.8.1.4). Catalysed by dihydrolipoyl dehydrogenase: THL1_2179, THL1_2431.

Glycolysis (Embden-Meyerhof pathway), glucose => pyruvate (module M00001, partly present)
1) alpha-D-Glucose => alpha-D-Glucose 6-phosphate. ATP + alpha-D-Glucose <=> ADP + alpha-D-Glucose 6-phosphate (R01786, EC 2.7.1.2). Catalysed by glucokinase: THL1_1520.
2) alpha-D-Glucose 6-phosphate <=> D-Fructose 6-phosphate (R13199, EC 5.3.1.9). Catalysed by glucose-6-phosphate isomerase: THL1_4905.
3) D-Fructose 6-phosphate => D-Fructose 1,6-bisphosphate. Reaction R00756 or R05805. No gene is listed for this step.
4) D-Fructose 1,6-bisphosphate <=> Glycerone phosphate + D-Glyceraldehyde 3-phosphate. Reaction R01068 (THL1_325), as in step 7 of module M00003.
5) Glycerone phosphate <=> D-Glyceraldehyde 3-phosphate. Reaction R01015 (THL1_4923), as in step 6 of module M00003.
6) D-Glyceraldehyde 3-phosphate <=> 3-Phospho-D-glyceroyl phosphate. Reaction R01061 (THL1_1654, THL1_2140), as in step 5 of module M00003.
7) 3-Phospho-D-glyceroyl phosphate <=> 3-Phospho-D-glycerate. Reaction R01512 (THL1_323), as in step 4 of module M00003.
8) 3-Phospho-D-glycerate <=> 2-Phospho-D-glycerate. Reaction R01518 (THL1_5385), as in step 3 of module M00003.
9) 2-Phospho-D-glycerate <=> Phosphoenolpyruvate. Reaction R00658 (THL1_4550), as in step 2 of module M00003.
10) Phosphoenolpyruvate => Pyruvate. ATP + Pyruvate <=> ADP + Phosphoenolpyruvate (R00200, EC 2.7.1.40). Catalysed by pyruvate kinase: THL1_1895, THL1_4675.

Further reactions
beta-D-Glucose => beta-D-Glucose 6-phosphate. ATP + beta-D-Glucose <=> ADP + beta-D-Glucose 6-phosphate (R01600, EC 2.7.1.2). Catalysed by glucokinase: THL1_1520.
alpha-D-Glucose 6-phosphate <=> beta-D-Glucose 6-phosphate (R02739, EC 5.1.3.15, 5.3.1.9). Catalysed by glucose-6-phosphate 1-epimerase: THL1_5665; glucose-6-phosphate isomerase: THL1_4905.
alpha-D-Glucose 6-phosphate <=> beta-D-Fructose 6-phosphate (R02740, EC 5.3.1.9). Catalysed by glucose-6-phosphate isomerase: THL1_4905.
D-Glyceraldehyde 3-phosphate => 3-Phospho-D-glycerate. D-Glyceraldehyde 3-phosphate + NADP+ + H2O <=> 3-Phospho-D-glycerate + NADPH + H+ (R01058, EC 1.2.1.9). Catalysed by glyceraldehyde-3-phosphate dehydrogenase (NADP+): THL1_1533.
Pyruvate <=> Phosphoenolpyruvate. ATP + Pyruvate + H2O <=> AMP + Phosphoenolpyruvate + Orthophosphate (R00199, EC 2.7.9.2). Catalysed by pyruvate, water dikinase: THL1_3675.
Acetyl-CoA => Acetate. ATP + Acetate + CoA <=> ADP + Acetyl-CoA + Orthophosphate (R00229, EC 6.2.1.13). Catalysed by acetate---CoA ligase (ADP-forming): THL1_3999.
Acetate => Acetyl-CoA. ATP + Acetate + CoA <=> AMP + Diphosphate + Acetyl-CoA (R00235, EC 6.2.1.1). Catalysed by acetyl-CoA synthetase: THL1_2290, THL1_3169, THL1_4296, THL1_4906.
Acetaldehyde <=> Acetate. Acetaldehyde + NAD+ + H2O <=> Acetate + NADH + H+ (R00710, EC 1.2.1.3). Catalysed by aldehyde dehydrogenase (NAD+): THL1_3996, THL1_4224.
Acetaldehyde <=> Acetate. Acetaldehyde + NADP+ + H2O <=> Acetate + NADPH + H+ (R00711, EC 1.2.1.-). Catalysed by aldehyde dehydrogenase: THL1_2865, THL1_822.
Ethanol <=> Acetaldehyde. Ethanol + NAD+ <=> Acetaldehyde + NADH + H+ (R00754, EC 1.1.1.1). Catalysed by S-(hydroxymethyl)glutathione dehydrogenase / alcohol dehydrogenase: THL1_4546.
D-Glucose 1-phosphate <=> alpha-D-Glucose 6-phosphate (R00959, EC 5.4.2.2). Catalysed by phosphomannomutase / phosphoglucomutase: THL1_5616.
Ethanol <=> Acetaldehyde. Ethanol + 2 Ferricytochrome c <=> 2 Ferrocytochrome c + Acetaldehyde + 2 H+ (R05198, EC 1.1.2.8). Catalysed by alcohol dehydrogenase (cytochrome c): THL1_2856, THL1_2863.

Compounds on the reference map, across all species
Pyruvate; Acetyl-CoA; D-Glucose; Acetate; Oxaloacetate; Thiamin diphosphate; Phosphoenolpyruvate; Acetaldehyde; D-Fructose 6-phosphate; D-Glucose 1-phosphate; Glycerone phosphate; D-Glyceraldehyde 3-phosphate; (S)-Lactate; 3-Phospho-D-glycerate; beta-D-Glucose; 3-Phospho-D-glyceroyl phosphate; alpha-D-Glucose; D-Fructose 1,6-bisphosphate; Ethanol; 2-Phospho-D-glycerate; alpha-D-Glucose 6-phosphate; 2,3-Bisphospho-D-glycerate; beta-D-Glucose 6-phosphate; Salicin; 2-(alpha-Hydroxyethyl)thiamine diphosphate; Arbutin; Arbutin 6-phosphate; Salicin 6-phosphate; Enzyme N6-(lipoyl)lysine; Enzyme N6-(dihydrolipoyl)lysine; [Dihydrolipoyllysine-residue acetyltransferase] S-acetyldihydrolipoyllysine

Modules complete in this genome
Glycolysis, core module involving three-carbon compounds (M00002)
Gluconeogenesis, oxaloacetate => fructose-6P (M00003)
Pyruvate oxidation, pyruvate => acetyl-CoA (M00307)

Related pathways
Citrate cycle (TCA cycle); Pentose phosphate pathway; Starch and sucrose metabolism; Pyruvate metabolism; Propanoate metabolism; Carbon fixation by Calvin cycle
